# Tyrosine metabolism - Xenorhabdus nematophila AN6/1
KEGG pathway xnm00350
Organism: Xenorhabdus nematophila AN6/1 (Prokaryotes > Bacteria > Enterobacteria > Xenorhabdus)
The steps and any description are KEGG's general ones. This genome's genes are matched to them by orthology.
Class: Metabolism > Amino acid metabolism

[Homoprotocatechuate degradation, homoprotocatechuate => 2-oxohept-3-enedioate (module M00533, complete in this genome)]
1. 3,4-Dihydroxyphenylacetate <=> 2-Hydroxy-5-carboxymethylmuconate semialdehyde. 3,4-Dihydroxyphenylacetate + Oxygen <=> 2-Hydroxy-5-carboxymethylmuconate semialdehyde (R03303, EC 1.13.11.15). Catalysed by 3,4-dihydroxyphenylacetate 2,3-dioxygenase: XNC2_0805.
2. 2-Hydroxy-5-carboxymethylmuconate semialdehyde <=> 5-Carboxymethyl-2-hydroxymuconate. 2-Hydroxy-5-carboxymethylmuconate semialdehyde + NAD+ + H2O <=> 5-Carboxymethyl-2-hydroxymuconate + NADH + H+ (R04418, EC 1.2.1.60). Catalysed by 5-carboxymethyl-2-hydroxymuconic-semialdehyde dehydrogenase: betB (XNC2_0806).
3. 5-Carboxymethyl-2-hydroxymuconate <=> 5-Carboxy-2-oxohept-3-enedioate (R04379, EC 5.3.3.10). Catalysed by 5-carboxymethyl-2-hydroxymuconate isomerase: XNC2_0804.
4. 5-Carboxy-2-oxohept-3-enedioate => 2-Hydroxyhepta-2,4-dienedioate. 5-Carboxy-2-oxohept-3-enedioate <=> 2-Hydroxyhepta-2,4-dienedioate + CO2 (R04380, EC 4.1.1.68). Catalysed by 5-oxopent-3-ene-1,2,5-tricarboxylate decarboxylase / 2-hydroxyhepta-2,4-diene-1,7-dioate isomerase: XNC2_0807, XNC2_0808.
5. 2-Hydroxyhepta-2,4-dienedioate <=> 2-Oxohept-3-enedioate. 2-Oxohept-3-enedioate <=> 2-Hydroxyhepta-2,4-dienedioate (R04134, EC 5.3.3.-). Catalysed by 5-oxopent-3-ene-1,2,5-tricarboxylate decarboxylase / 2-hydroxyhepta-2,4-diene-1,7-dioate isomerase: XNC2_0807, XNC2_0808.

[Further reactions]
* L-Tyrosine <=> 3-(4-Hydroxyphenyl)pyruvate. L-Tyrosine + 2-Oxoglutarate <=> 3-(4-Hydroxyphenyl)pyruvate + L-Glutamate (R00734, EC 2.6.1.1, 2.6.1.57, 2.6.1.9). Catalysed by aspartate aminotransferase: XNC2_2083; aspartate aminotransferase: aspC (XNC2_1540); histidinol-phosphate aminotransferase: XNC2_0712, XNC2_1275, hisC (XNC2_1477); aromatic-amino-acid transaminase: tyrB (XNC2_3773).
* 3,4-Dihydroxyphenylacetaldehyde => 3,4-Dihydroxyphenylacetate. 3,4-Dihydroxyphenylacetaldehyde + NAD+ + H2O <=> 3,4-Dihydroxyphenylacetate + NADH + H+ (R03300, EC 1.2.1.39). Catalysed by phenylacetaldehyde dehydrogenase: feaB (XNC2_3480).
* 4-Hydroxyphenylacetaldehyde <=> 4-Hydroxyphenylacetate. 4-Hydroxyphenylacetaldehyde + NAD+ + H2O <=> 4-Hydroxyphenylacetate + NADH + H+ (R02695, EC 1.2.1.39). Catalysed by phenylacetaldehyde dehydrogenase: feaB.
* 4-Hydroxyphenylacetate => 3,4-Dihydroxyphenylacetate. 4-Hydroxyphenylacetate + Oxygen + NADH + H+ <=> 3,4-Dihydroxyphenylacetate + NAD+ + H2O (R02698, EC 1.14.14.9). Catalysed by 4-hydroxyphenylacetate 3-monooxygenase: XNC2_0797, XNC2_0437, XNC2_0439; flavin reductase (NADH): ycdH (XNC2_0796).
* 2-Hydroxyhepta-2,4-dienedioate => 2,4-Dihydroxyhept-2-enedioate. 2-Hydroxyhepta-2,4-dienedioate + H2O <=> 2,4-Dihydroxyhept-2-enedioate (R06897, EC 4.2.1.-). Catalysed by 2-oxo-hept-3-ene-1,7-dioate hydratase: XNC2_0802.
* 2,4-Dihydroxyhept-2-enedioate => Succinate semialdehyde. Succinate semialdehyde + Pyruvate <=> 2,4-Dihydroxyhept-2-enedioate (R01647, EC 4.1.2.52). Catalysed by 4-hydroxy-2-oxoheptanedioate aldolase: yfaU (XNC2_0801).
* Succinate semialdehyde => Succinate. Succinate semialdehyde + NAD+ + H2O <=> Succinate + NADH + H+ (R00713, EC 1.2.1.16). Catalysed by succinate-semialdehyde dehydrogenase / glutarate-semialdehyde dehydrogenase: gabD (XNC2_0803), gabD (XNC2_0553).
* Succinate semialdehyde => Succinate. Succinate semialdehyde + NADP+ + H2O <=> Succinate + NADPH + H+ (R00714, EC 1.2.1.16, 1.2.1.79). Catalysed by succinate-semialdehyde dehydrogenase / glutarate-semialdehyde dehydrogenase: gabD.
* 2-Oxohept-3-enedioate => 2,4-Dihydroxyhept-2-enedioate. 2-Oxohept-3-enedioate + H2O <=> 2,4-Dihydroxyhept-2-enedioate (R04132, EC 4.2.1.-). Catalysed by 2-oxo-hept-3-ene-1,7-dioate hydratase: XNC2_0802.
* 3-Hydroxyphenylacetate => 3,4-Dihydroxyphenylacetate. 3-Hydroxyphenylacetate + Oxygen + NADH + H+ <=> 3,4-Dihydroxyphenylacetate + NAD+ + H2O (R03299, EC 1.14.14.9). Catalysed by 4-hydroxyphenylacetate 3-monooxygenase: XNC2_0797, XNC2_0437, XNC2_0439; flavin reductase (NADH): ycdH.
* 3,4-Dihydroxyphenylethyleneglycol <=> 3,4-Dihydroxymandelaldehyde. 3,4-Dihydroxyphenylethyleneglycol + NAD+ <=> 3,4-Dihydroxymandelaldehyde + NADH + H+ (R04880, EC 1.1.1.1). Catalysed by S-(hydroxymethyl)glutathione dehydrogenase / alcohol dehydrogenase: adhC (XNC2_1987); alcohol dehydrogenase: yiaY (XNC2_1468).

[Modules complete in this genome]
* Homoprotocatechuate degradation, homoprotocatechuate => 2-oxohept-3-enedioate (M00533)
